Pyrimidine metabolism in Chlamydomonas reinhardtii
Subsystem of Model Exported from COBRA Toolbox (arendma/COMMIT), a genome-scale metabolic model of Chlamydomonas reinhardtii. It holds 76 reactions and 53 genes.

- 5,6-dihydrouracil + NADP+ <-> H+ + NADPH + Uracil in the cytosol. dihydropyrimidine dehydrogenase (NADP+), encoded by Cre13.g578750.t1.2.
- Diphosphate + UMP <-> 5-Phospho-alpha-D-ribose 1-diphosphate + Uracil in the cytosol. uracil phosphoribosyltransferase, encoded by Cre11.g467778.t1.1.
- Orotidine 5'-phosphate + Diphosphate <-> Orotate + 5-Phospho-alpha-D-ribose 1-diphosphate in the cytosol. orotate phosphoribosyltransferase, encoded by Cre01.g048950.t1.2.
- (S)-Dihydroorotate + O2 <-> Hydrogen peroxide + Orotate in the cytosol. dihydroorotate oxidase, encoded by Cre06.g287750.t1.2.
- 5,6-dihydrouracil + H2O <-> N-Carbamoyl-beta-alanine in the cytosol. dihydropyrimidinase (EC 3.5.2.2), encoded by Cre02.g097000.t1.2.
- N-Carbamoyl-beta-alanine + H+ + H2O -> beta-Alanine + CO2 + Ammonium in the cytosol. beta-ureidopropionase (EC 3.5.1.6), encoded by Cre01.g022650.t1.2.
- ATP + CDP -> ADP + CTP in the mitochondria. ATP:CDP phosphotransferase, mitochondria, encoded by Cre07.g325734.t1.1.
- ATP + CMP -> ADP + CDP in the cytosol. ATP:CMP phosphotransferase, encoded by Cre10.g438650.t1.2.
- ATP + CDP -> ADP + CTP in the cytosol. ATP:CDP phosphotransferase, encoded by Cre12.g558700.t1.2 or Cre16.g650550.t1.2 or Cre16.g650550.t2.1 or Cre16.g654300.t1.2 or Cre07.g325734.t1.1.
- CTP + H2O -> CDP + H+ + Phosphate in the cytosol. CTP phosphohydrolase, encoded by Cre06.g273500.t1.2 or Cre06.g273500.t2.1 or Cre07.g330600.t1.1.
- CDP + H2O -> CMP + H+ + Phosphate in the cytosol. CDP phosphohydrolase (EC 3.6.1.5, 3.6.1.6), encoded by Cre06.g273500.t1.2 or Cre06.g273500.t2.1 or Cre07.g330600.t1.1.
- CDP + Reduced thioredoxin -> dCDP + H2O + Oxidized thioredoxin in the cytosol. 2'-Deoxycytidine diphosphate:oxidized-thioredoxin 2'-oxidoreductase, encoded by (Cre12.g492950.t1.2 and Cre12.g491050.t1.2 and Cre12.g554850.t1.2) or (Cre12.g492950.t1.2 and Cre12.g509400.t1.2 and Cre12.g554850.t1.2) or (Cre12.g492950.t1.2 and Cre12.g491050.t1.2 and Cre09.g391900.t1.1) or (Cre12.g492950.t1.2 and Cre12.g509400.t1.2 and Cre09.g391900.t1.1).
- ATP + dCDP -> ADP + dCTP in the cytosol. ATP:dCDP phosphotransferase, encoded by Cre12.g558700.t1.2 or Cre16.g650550.t1.2 or Cre16.g650550.t2.1 or Cre16.g654300.t1.2 or Cre07.g325734.t1.1.
- Cytidine + dCTP -> CMP + dCDP + H+ in the cytosol. dCTP:cytidine 5'-phosphotransferase (EC 2.7.1.48), encoded by Cre13.g573800.t1.2 or Cre16.g681850.t1.2 or Cre02.g101000.t1.1 or Cre13.g590300.t1.1.
- dCTP + Uridine -> dCDP + H+ + UMP in the cytosol. dCTP:uridine 5'-phosphotransferase (EC 2.7.1.48), encoded by Cre13.g573800.t1.2 or Cre16.g681850.t1.2 or Cre02.g101000.t1.1 or Cre13.g590300.t1.1.
- ATP + UMP -> ADP + UDP in the cytosol. UMP kinase (EC 2.7.4.14, 2.7.4.22, 2.7.4.4), encoded by Cre02.g093950.t1.2 or Cre10.g438650.t1.2.
- H2O + UMP -> Phosphate + Uridine in the cytosol. Uridine 5'-monophosphate phosphohydrolase, encoded by Cre10.g456900.t1.2 or Cre13.g573150.t1.1.
- ATP + Uridine -> ADP + H+ + UMP in the cytosol. ATP:uridine 5'-phosphotransferase, encoded by Cre13.g573800.t1.2 or Cre16.g681850.t1.2 or Cre02.g101000.t1.1 or Cre13.g590300.t1.1.
- dATP + Uridine -> dADP + H+ + UMP in the cytosol. dATP:uridine 5'-phosphotransferase (EC 2.7.1.48), encoded by Cre13.g573800.t1.2 or Cre16.g681850.t1.2 or Cre02.g101000.t1.1 or Cre13.g590300.t1.1.
- dGTP + Uridine -> dGDP + H+ + UMP in the cytosol. dGTP:uridine 5'-phosphotransferase (EC 2.7.1.48), encoded by Cre13.g573800.t1.2 or Cre16.g681850.t1.2 or Cre02.g101000.t1.1 or Cre13.g590300.t1.1.
- dTTP + Uridine -> dTDP + H+ + UMP in the cytosol. dTTP:uridine 5'-phosphotransferase (EC 2.7.1.48), encoded by Cre13.g573800.t1.2 or Cre16.g681850.t1.2 or Cre02.g101000.t1.1 or Cre13.g590300.t1.1.
- ATP + dTDP -> ADP + dTTP in the cytosol. ATP:dTDP phosphotransferase, encoded by Cre12.g558700.t1.2 or Cre16.g650550.t1.2 or Cre16.g650550.t2.1 or Cre16.g654300.t1.2 or Cre07.g325734.t1.1.
- dTTP + H2O -> dTDP + H+ + Phosphate in the cytosol. dTTP nucleotidohydrolase, encoded by Cre06.g273500.t1.2 or Cre06.g273500.t2.1 or Cre07.g330600.t1.1.
- dTDP + H2O -> dTMP + H+ + Phosphate in the cytosol. dTDP phosphohydrolase (EC 3.6.1, 3.6.1.5), encoded by Cre06.g273500.t1.2 or Cre06.g273500.t2.1 or Cre07.g330600.t1.1.
- ATP + dTMP -> ADP + dTDP in the cytosol. ATP:dTMP phosphotransferase, encoded by Cre03.g190750.t1.1 or Cre03.g190800.t1.1.
- dTMP + H2O -> Phosphate + Thymidine in the cytosol. Thymidylate 5'-phosphohydrolase, encoded by Cre10.g456900.t1.2 or Cre13.g573150.t1.1.
- ATP + Thymidine -> ADP + dTMP + H+ in the cytosol. ATP:thymidine 5'-phosphotransferase (EC 2.7.1.145, 2.7.1.21), encoded by Cre03.g192600.t1.1.
- Cytidine + dTTP -> CMP + dTDP + H+ in the cytosol. dTTP:cytidine 5'-phosphotransferase (EC 2.7.1.48), encoded by Cre13.g573800.t1.2 or Cre16.g681850.t1.2 or Cre02.g101000.t1.1 or Cre13.g590300.t1.1.
- dUTP + Uridine -> dUDP + H+ + UMP in the cytosol. dUTP:uridine 5'-phosphotransferase (EC 2.7.1.48), encoded by Cre13.g573800.t1.2 or Cre16.g681850.t1.2 or Cre02.g101000.t1.1 or Cre13.g590300.t1.1.
- ATP + dUDP -> ADP + dUTP in the cytosol. ATP:dUDP phosphotransferase, encoded by Cre12.g558700.t1.2 or Cre16.g650550.t1.2 or Cre16.g650550.t2.1 or Cre16.g654300.t1.2 or Cre07.g325734.t1.1.
- Cytidine + dUTP -> CMP + dUDP + H+ in the cytosol. dUTP:cytidine 5'-phosphotransferase (EC 2.7.1.48), encoded by Cre13.g573800.t1.2 or Cre16.g681850.t1.2 or Cre02.g101000.t1.1 or Cre13.g590300.t1.1.
- dUTP + H2O -> dUMP + H+ + Diphosphate in the cytosol. dUTP nucleotidohydrolase, encoded by Cre02.g095089.t1.1 or Cre16.g667850.t1.1.
- ATP + dUMP -> ADP + dUDP in the cytosol. dTMP kinase (EC 2.7.4.12, 2.7.4.13, 2.7.4.9), encoded by Cre03.g190750.t1.1 or Cre03.g190800.t1.1.
- dUMP + H2O -> Deoxyuridine + Phosphate in the cytosol. 2'-Deoxyuridine 5'-monophosphate phosphohydrolase (EC 3.1.3.5, 3.1.3.89), encoded by Cre10.g456900.t1.2 or Cre13.g573150.t1.1.
- ATP + Deoxyuridine -> ADP + dUMP + H+ in the cytosol. ATP:deoxyuridine 5'-phosphotransferase (EC 2.7.1.145, 2.7.1.21), encoded by Cre03.g192600.t1.1.
- GTP + Uridine -> GDP + H+ + UMP in the cytosol. GTP:uridine 5'-phosphotransferase, encoded by Cre13.g573800.t1.2 or Cre16.g681850.t1.2 or Cre02.g101000.t1.1 or Cre13.g590300.t1.1.
- ITP + Uridine -> H+ + IDP + UMP in the cytosol. ITP:uridine 5'-phosphotransferase, encoded by Cre13.g573800.t1.2 or Cre16.g681850.t1.2 or Cre02.g101000.t1.1 or Cre13.g590300.t1.1.
- Uridine + UTP -> H+ + UDP + UMP in the cytosol. UTP:uridine 5'-phosphotransferase (EC 2.7.1.48), encoded by Cre13.g573800.t1.2 or Cre16.g681850.t1.2 or Cre02.g101000.t1.1 or Cre13.g590300.t1.1.
- H+ + NADPH + Oxidized thioredoxin -> NADP+ + Reduced thioredoxin in the cytosol. thioredoxin-disulfide reductase, cytosol, encoded by (Cre12.g554850.t1.2 and Cre08.g368400.t1.2) or (Cre09.g391900.t1.1 and Cre08.g368400.t1.2) or (Cre12.g554850.t1.2 and Cre02.g098850.t1.1) or (Cre09.g391900.t1.1 and Cre02.g098850.t1.1) or (Cre12.g554850.t1.2 and Cre07.g355600.t1.1) or (Cre09.g391900.t1.1 and Cre07.g355600.t1.1).
- Reduced thioredoxin + UDP -> dUDP + H2O + Oxidized thioredoxin in the cytosol. 2'-Deoxyuridine 5'-diphosphate:oxidized-thioredoxin 2'-oxidoreductase, encoded by (Cre12.g492950.t1.2 and Cre12.g491050.t1.2 and Cre12.g554850.t1.2) or (Cre12.g492950.t1.2 and Cre12.g509400.t1.2 and Cre12.g554850.t1.2) or (Cre12.g492950.t1.2 and Cre12.g491050.t1.2 and Cre09.g391900.t1.1) or (Cre12.g492950.t1.2 and Cre12.g509400.t1.2 and Cre09.g391900.t1.1).
- ATP + dCDP -> ADP + dCTP in the mitochondria. ATP:dCDP phosphotransferase, mitochondria, encoded by Cre07.g325734.t1.1.
- ATP + dCMP -> ADP + dCDP in the cytosol. ATP:dCMP phosphotransferase, encoded by Cre10.g438650.t1.2.
- ATP + dTDP -> ADP + dTTP in the mitochondria. ATP:dTDP phosphotransferase, mitochondria, encoded by Cre07.g325734.t1.1.
- ATP + dUDP -> ADP + dUTP in the mitochondria. ATP:dUDP phosphotransferase, mitochondria, encoded by Cre07.g325734.t1.1.
- ATP + UDP -> ADP + UTP in the cytosol. ATP:UDP phosphotransferase, encoded by Cre12.g558700.t1.2 or Cre16.g650550.t1.2 or Cre16.g650550.t2.1 or Cre16.g654300.t1.2 or Cre07.g325734.t1.1.
- ATP + Ammonium + UTP -> ADP + CTP + 2 H+ + Phosphate in the cytosol. UTP:ammonia ligase (ADP-forming), encoded by Cre09.g406050.t1.2.
- Cytidine + UTP -> CMP + H+ + UDP in the cytosol. UTP:cytidine 5'-phosphotransferase (EC 2.7.1.48), encoded by Cre13.g573800.t1.2 or Cre16.g681850.t1.2 or Cre02.g101000.t1.1 or Cre13.g590300.t1.1.
- ATP + L-Glutamine + H2O + UTP -> ADP + CTP + L-Glutamate + 2 H+ + Phosphate in the cytosol. UTP:L-glutamine amido-ligase (ADP-forming), encoded by Cre09.g406050.t1.2.
- H2O + UTP -> H+ + Phosphate + UDP in the cytosol. UTP phosphohydrolase, encoded by Cre06.g273500.t1.2 or Cre06.g273500.t2.1 or Cre07.g330600.t1.1.
- H2O + UTP -> H+ + Diphosphate + UMP in the cytosol. Uridine triphosphate pyrophosphohydrolase, encoded by Cre02.g095089.t1.1.
- ATP + UDP -> ADP + UTP in the mitochondria. ATP:UDP phosphotransferase, mitochondria, encoded by Cre07.g325734.t1.1.
- CMP + H2O -> Cytidine + Phosphate in the cytosol. Cytidine-5'-monophosphate phosphohydrolase, encoded by Cre10.g456900.t1.2 or Cre13.g573150.t1.1.
- ATP + Cytidine -> ADP + CMP + H+ in the cytosol. ATP:cytidine 5'-phosphotransferase, encoded by Cre13.g573800.t1.2 or Cre16.g681850.t1.2 or Cre02.g101000.t1.1 or Cre13.g590300.t1.1.
- Cytidine + H+ + H2O -> Ammonium + Uridine in the cytosol. cytidine deaminase, encoded by Cre13.g570550.t1.2.
- Cytidine + H2O -> Cytosine + D-Ribose in the cytosol. Cytidine ribohydrolase, encoded by Cre04.g224100.t1.2 or Cre04.g224100.t2.1.
- Cytosine + H+ + H2O -> Ammonium + Uracil in the cytosol. cytosine deaminase, encoded by Cre12.g509600.t1.1.
- Cytidine + dATP -> CMP + dADP + H+ in the cytosol. dATP:cytidine 5'-phosphotransferase (EC 2.7.1.48), encoded by Cre13.g573800.t1.2 or Cre16.g681850.t1.2 or Cre02.g101000.t1.1 or Cre13.g590300.t1.1.
- Cytidine + dGTP -> CMP + dGDP + H+ in the cytosol. dGTP:cytidine 5'-phosphotransferase (EC 2.7.1.48), encoded by Cre13.g573800.t1.2 or Cre16.g681850.t1.2 or Cre02.g101000.t1.1 or Cre13.g590300.t1.1.
- Cytidine + GTP -> CMP + GDP + H+ in the cytosol. GTP:cytidine 5'-phosphotransferase, encoded by Cre13.g573800.t1.2 or Cre16.g681850.t1.2 or Cre02.g101000.t1.1 or Cre13.g590300.t1.1.
- Cytidine + ITP -> CMP + H+ + IDP in the cytosol. ITP:cytidine 5'-phosphotransferase (EC 2.7.1.48), encoded by Cre13.g573800.t1.2 or Cre16.g681850.t1.2 or Cre02.g101000.t1.1 or Cre13.g590300.t1.1.
- dCMP + H+ + H2O -> dUMP + Ammonium in the cytosol. dCMP aminohydrolase, encoded by Cre19.g750897.t1.1 or Cre19.g750897.t2.1.
- dCMP + H2O -> Deoxycytidine + Phosphate in the cytosol. 2'-Deoxycytidine 5'-monophosphate phosphohydrolase, encoded by Cre10.g456900.t1.2 or Cre13.g573150.t1.1.
- Deoxycytidine + H+ + H2O -> Deoxyuridine + Ammonium in the cytosol. Deoxycytidine aminohydrolase, encoded by Cre13.g570550.t1.2.
- 2 ATP + L-Glutamine + H2O + Bicarbonate -> 2 ADP + Carbamoyl phosphate + L-Glutamate + 2 H+ + Phosphate in the cytosol. hydrogen-carbonate:L-glutamine amido-ligase, encoded by Cre06.g308500.t1.2 and Cre08.g358580.t1.1.
- L-Aspartate + Carbamoyl phosphate -> N-Carbamoyl-L-aspartate + Phosphate in the cytosol. aspartate carbamoyltransferase, cytosol (EC 2.1.3.2), encoded by Cre02.g079700.t1.2.
- 2 ATP + L-Glutamine + H2O + Bicarbonate -> 2 ADP + Carbamoyl phosphate + L-Glutamate + 2 H+ + Phosphate in the mitochondria. hydrogen-carbonate:L-glutamine amido-ligase, mitochondria (EC 6.3.5.5), encoded by Cre06.g308500.t1.2 and Cre08.g358580.t1.1.
- L-Aspartate + Carbamoyl phosphate -> N-Carbamoyl-L-aspartate + Phosphate in the mitochondria. aspartate carbamoyltransferase, mitochondria (EC 2.1.3.2), encoded by Cre02.g079700.t1.2.
- N-Carbamoyl-L-aspartate <-> (S)-Dihydroorotate + H+ + H2O in the mitochondria. dihydroorotase (EC 3.5.2.3), encoded by Cre11.g467550.t1.2.
- (S)-Dihydroorotate + H+ + O2 <-> Hydrogen peroxide + Orotate in the mitochondria. dihydroorotate oxidase, mitochondria (EC 1.3.99.11), encoded by Cre03.g199423.t1.1 or Cre06.g287750.t1.2.
- H+ + Orotidine 5'-phosphate -> CO2 + UMP in the cytosol. orotidine-5'-phosphate decarboxylase, encoded by Cre01.g048950.t1.2.
- H+ + NADPH + Oxidized thioredoxin -> NADP+ + Reduced thioredoxin in the chloroplast. thioredoxin-disulfide reductase, chloroplast (EC 1.6.4.5, 1.8.1.9), encoded by (Cre08.g368400.t1.2 and Cre01.g066552.t1.1) or (Cre02.g098850.t1.1 and Cre01.g066552.t1.1) or (Cre07.g355600.t1.1 and Cre01.g066552.t1.1) or (Cre01.g054150.t1.2 and Cre01.g066552.t1.1) or (Cre08.g368400.t1.2 and Cre05.g243050.t1.2) or (Cre02.g098850.t1.1 and Cre05.g243050.t1.2) or (Cre07.g355600.t1.1 and Cre05.g243050.t1.2) or (Cre01.g054150.t1.2 and Cre05.g243050.t1.2) or (Cre08.g368400.t1.2 and Cre10.g446100.t1.2) or (Cre02.g098850.t1.1 and Cre10.g446100.t1.2) or (Cre07.g355600.t1.1 and Cre10.g446100.t1.2) or (Cre01.g054150.t1.2 and Cre10.g446100.t1.2) or (Cre08.g368400.t1.2 and Cre01.g054150.t1.2) or (Cre02.g098850.t1.1 and Cre01.g054150.t1.2) or (Cre07.g355600.t1.1 and Cre01.g054150.t1.2) or (Cre01.g054150.t1.2 and Cre01.g054150.t1.2).
- H2O + UDP-glucose -> D-Glucose 1-phosphate + 2 H+ + UMP in the cytosol. UDP-glucose glucophosphohydrolase (EC 3.6.1.45, 3.6.1.8, 3.6.1.9), encoded by Cre11.g467524.t1.1.
- H2O + UDP -> H+ + Phosphate + UMP in the cytosol. UDP phosphohydrolase, encoded by Cre06.g273500.t1.2 or Cre06.g273500.t2.1 or Cre07.g330600.t1.1.
- ATP + CMP -> ADP + CDP in the flagellum. ATP:CMP phosphotransferase, encoded by Cre01.g029750.t1.1.
- ATP + dCMP -> ADP + dCDP in the flagellum. ATP:dCMP phosphotransferase, encoded by Cre01.g029750.t1.1.
- ATP + UMP -> ADP + UDP in the flagellum. UMP kinase, encoded by Cre01.g029750.t1.1.

Genes: Cre13.g578750.t1.2, Cre02.g097000.t1.2, Cre01.g022650.t1.2, Cre11.g467550.t1.2, Cre06.g287750.t1.2, Cre03.g199423.t1.1, Cre01.g048950.t1.2, Cre11.g467778.t1.1, Cre02.g079700.t1.2, Cre12.g558700.t1.2, Cre16.g650550.t1.2, Cre16.g650550.t2.1, Cre16.g654300.t1.2, Cre07.g325734.t1.1, Cre10.g438650.t1.2, Cre13.g573800.t1.2, Cre16.g681850.t1.2, Cre02.g101000.t1.1, Cre13.g590300.t1.1, Cre03.g190750.t1.1, Cre03.g190800.t1.1, Cre13.g570550.t1.2, Cre06.g273500.t1.2, Cre06.g273500.t2.1, Cre07.g330600.t1.1, Cre10.g456900.t1.2, Cre13.g573150.t1.1, Cre12.g509600.t1.1, Cre04.g224100.t1.2, Cre04.g224100.t2.1, Cre12.g492950.t1.2, Cre12.g491050.t1.2, Cre12.g554850.t1.2, Cre12.g509400.t1.2, Cre09.g391900.t1.1, Cre19.g750897.t1.1, Cre19.g750897.t2.1, Cre03.g192600.t1.1, Cre02.g095089.t1.1, Cre16.g667850.t1.1, Cre06.g308500.t1.2, Cre08.g358580.t1.1, Cre08.g368400.t1.2, Cre02.g098850.t1.1, Cre07.g355600.t1.1, Cre01.g066552.t1.1, Cre01.g054150.t1.2, Cre05.g243050.t1.2, Cre10.g446100.t1.2, Cre11.g467524.t1.1, Cre02.g093950.t1.2, Cre09.g406050.t1.2, Cre01.g029750.t1.1